One subsystem of AGORA2 Staphylococcus capitis VCU116, a genome-scale metabolic model of Staphylococcus capitis VCU116, version 2.01: 4 reactions and 5 genes.

1. Retinol Dehydrogenase (All-Trans), EC 1.1.1.1, 1.1.1.105
   NAD+ + All-trans-Retinol <-> H+ + NADH + All-trans-Retinal  (cytosol)
   Genes: WP_002432333.1 or WP_002432801.1

2. Retinol Isomerase (11-Cis), EC 5.2.1.7
   All-trans-Retinol <-> 11-cis-retinol  (cytosol)
   Genes: WP_002433493.1

3. Long-Chain-Alcohol O-Fatty-Acyltransferase, EC 2.3.1.75, 2.3.1.76, 2.3.1.135
   Palmitoyl-CoA (n-C16:0CoA) + 11-cis-retinol <-> 11-Cis-Retinyl-Palmitate + CoA  (cytosol)
   Genes: WP_002433310.1 or SEVCU116_RS08830

4. Acyl-CoA:retinol O-acyltransferase
   Acyl coenzyme A + All-trans-Retinol <-> Retinyl Ester + CoA + H+  (cytosol)
   Genes: WP_002433310.1 or SEVCU116_RS08830

Subsystem: Vitamin A metabolism